Pathway: Sulfur metabolism - Staphylococcus aureus subsp. aureus ST228/16035 (MRSA)
KEGG pathway sauq00920
Organism: Staphylococcus aureus subsp. aureus ST228/16035 (MRSA) (Prokaryotes > Bacteria > Bacilli > Staphylococcus)
Derived from the reference map by orthology, which does not show that the pathway is active here.
Class: Metabolism > Energy metabolism

Sulfur is an essential element for life and the metabolism of organic sulfur compounds plays an important role in the global sulfur cycle. Sulfur occurs in various oxidation states ranging from +6 in sulfate to -2 in sulfide (H2S). Sulfate reduction can occur in both an energy consuming assimilatory pathway and an energy producing dissimilatory pathway. The assimilatory pathway, which is found in a wide range of organisms, produces reduced sulfur compounds for the biosynthesis of S-containing amino acids and does not lead to direct excretion of sulfide. In the dissimilatory pathway, which is restricted to obligatory anaerobic bacterial and archaeal lineages, sulfate (or sulfur) is the terminal electron acceptor of the respiratory chain producing large quantities of inorganic sulfide. Both pathways start from the activation of sulfate by reaction with ATP to form adenylyl sulfate (APS). In the assimilatory pathway APS is converted to 3'-phosphoadenylyl sulfate (PAPS) and then reduced to sulfite, and sulfite is further reduced to sulfide by the assimilatory sulfite reductase. In the dissimilatory pathway APS is directly reduced to sulfite, and sulfite is further reduced to sulfide by the dissimilatory sulfite reductase. The capacity for oxidation of sulfur is quite widespread among bacteria and archaea, comprising phototrophs and chemolithoautotrophs. The SOX (sulfur-oxidation) system is a well-known sulfur oxidation pathway and is found in both photosynthetic and non-photosynthetic sulfur-oxidizing bacteria. Green sulfur bacteria and purple sulfur bacteria carry out anoxygenic photosynthesis with reduced sulfur compounds such as sulfide and elemental sulfur, as well as thiosulfate (in some species with the SOX system), as the electron donor for photoautotrophic growth. In some chemolithoautotrophic sulfur oxidizers (such as Thiobacillus denitrificans), it has been suggested that dissimilatory sulfur reduction enzymes operate in the reverse direction, forming a sulfur oxidation pathway from sulfite to APS and then to sulfate.

Cysteine biosynthesis, serine => cysteine (module M00021, complete in this genome):
(1) L-Serine => O-Acetyl-L-serine. L-Serine + Acetyl-CoA <=> O-Acetyl-L-serine + CoA (R00586, EC 2.3.1.30). Catalysed by serine O-acetyltransferase: cysE (SAI4T8_1004060).
(2) O-Acetyl-L-serine + Hydrogen sulfide => L-Cysteine. O-Acetyl-L-serine + Hydrogen sulfide <=> L-Cysteine + Acetate (R00897, EC 2.5.1.47). Catalysed by cysteine synthase: cysK (SAI4T8_1003810).

Further reactions:
  Sulfite <=> Hydrogen sulfide. Hydrogen sulfide + 3 NADP+ + 3 H2O <=> Sulfite + 3 NADPH + 3 H+ (R00858, EC 1.8.1.2). Catalysed by sulfite reductase (NADPH) flavoprotein alpha-component: SAI4T8_1019590.
  Thiosulfate => Tetrathionate. 2 Thiosulfate + Decylubiquinone <=> Tetrathionate + Decylubiquinol (R07177, EC 1.8.5.2). Catalysed by thiosulfate dehydrogenase (quinone) large subunit: SAI4T8_1005470.
  3'-Phosphoadenylyl sulfate => Adenylyl sulfate. 3'-Phosphoadenylyl sulfate + H2O <=> Adenylyl sulfate + Orthophosphate (R00508, EC 3.1.3.7). Catalysed by bifunctional oligoribonuclease and PAP phosphatase NrnA: SAI4T8_1012440.
  O-Succinyl-L-homoserine + Hydrogen sulfide => Succinate + L-Homocysteine. O-Succinyl-L-homoserine + Hydrogen sulfide <=> L-Homocysteine + Succinate (R01288, EC 2.5.1.48). Catalysed by cystathionine gamma-synthase: SAI4T8_1002770.
  L-Homocysteine => Hydrogen sulfide. L-Homocysteine + H2O <=> Hydrogen sulfide + Ammonia + 2-Oxobutanoate (R01283, EC 4.4.1.2). Catalysed by cystathionine gamma-lyase / homocysteine desulfhydrase: yrhB (SAI4T8_1003360).
  Hydrogen sulfide => Polysulfide. n Hydrogen sulfide + n Quinone <=> Polysulfide + n Hydroquinone (R10152, EC 1.8.5.4). Catalysed by sulfide:quinone oxidoreductase: SAI4T8_1000470.
  L-Homoserine => O-Succinyl-L-homoserine. Succinyl-CoA + L-Homoserine <=> CoA + O-Succinyl-L-homoserine (R01777, EC 2.3.1.46). Catalysed by homoserine O-acetyltransferase/O-succinyltransferase: SAI4T8_1000100.
  Alkanesulfonate => Sulfite. Alkanesulfonate + Reduced FMN + Oxygen <=> Aldehyde + FMN + Sulfite + H2O (R07210, EC 1.14.14.5). Catalysed by FMN reductase: SAI4T8_1002600.
  Methanesulfonic acid => Sulfite. Methanesulfonic acid + Reduced FMN + Oxygen <=> FMN + Sulfite + H2O + Formaldehyde (R10206, EC 1.14.14.34, 1.14.14.5). Catalysed by FMN reductase: SAI4T8_1002600.

Compounds on the reference map, across all species:
Acetate; Succinate; 3'-Phosphoadenylyl sulfate; Adenosine 3',5'-bisphosphate; Sulfate; L-Serine; Acetaldehyde; Sulfur; Sulfite; L-Cysteine; L-Homocysteine; Adenylyl sulfate; Taurine; L-Homoserine; Hydrogen sulfide; Thiosulfate; Methanethiol; Dimethyl sulfide; O-Acetyl-L-serine; O-Succinyl-L-homoserine; Trithionate; Tetrathionate; 2-(Methylthio)ethanesulfonate; S,S-Dimethyl-beta-propiothetin; 3-(Methylthio)propanoate; Dimethyl sulfone; Dimethyl sulfoxide; Methanesulfonic acid; Alkanesulfonate; S-Sulfanylglutathione; Polysulfide; 3-(Methylthio)propanoyl-CoA; 3-(Methylthio)acryloyl-CoA; Protein-trisulfide

Modules complete in this genome:
  Cysteine biosynthesis, serine => cysteine (M00021)

Related pathways:
  Glycine, serine and threonine metabolism; Cysteine and methionine metabolism; Methane metabolism; Other carbon fixation pathways
